Metabolite Repair in Escherichia coli (genome 562.61487)
Subsystem of BiGGr 562_61487, a genome-scale metabolic model of Escherichia coli (genome 562.61487). It holds 8 reactions and 2 genes.
The model file names no subsystems; reactions are grouped by the subsystem or pathway that their identifiers have in BiGG, VMH, KEGG or MetaCyc, so a group may be only a fragment of its pathway.

1. NADPHX dehydratase (NADPHXD)
   ADP(3-) + (S)-NADPHX(4-) => adenosine 5'-monophosphate(2-) + hydron + NADPH(4-) + phosphate  (cytosol)
   Genes: FPCKPFFP_03392

2. NADPH hydratase (NADPHHR)
   H2O + NADPH(4-) => (R)-NADPHX(4-)  (cytosol)
   Genes: FPCKPFFP_00544

3. NADPHX epimerase (NADPHXE)
   (R)-NADPHX(4-) <=> (S)-NADPHX(4-)  (cytosol)
   Genes: FPCKPFFP_03392

4. NADPH hydratase (NADPHHS)
   H2O + NADPH(4-) => (S)-NADPHX(4-)  (cytosol)
   Genes: FPCKPFFP_00544

5. NADH hydratase (NADHHR)
   H2O + NADH(2-) => (R)-NADHX(2-)  (cytosol)
   Genes: FPCKPFFP_00544

6. NADHX epimerase (NADHXE)
   (S)-NADHX(2-) <=> (R)-NADHX(2-)  (cytosol)
   Genes: FPCKPFFP_03392

7. NADHX dehydratase (NADHXD)
   ADP(3-) + (S)-NADHX(2-) => adenosine 5'-monophosphate(2-) + hydron + NADH(2-) + phosphate  (cytosol)
   Genes: FPCKPFFP_03392

8. NADH hydratase (NADHHS)
   H2O + NADH(2-) => (S)-NADHX(2-)  (cytosol)
   Genes: FPCKPFFP_00544

Genes: FPCKPFFP_03392, FPCKPFFP_00544